Pathway: Bacterial secretion system - Corynebacterium glutamicum SCgG1
KEGG pathway cgs03070
Organism: Corynebacterium glutamicum SCgG1 (Prokaryotes > Bacteria > Actinomycetota > Corynebacterium)
The steps and any description are KEGG's general ones. This genome's genes are matched to them by orthology.
Class: Environmental Information Processing > Membrane transport

Genes
* secD (C624_09030): preprotein translocase subunit SecD [K03072]
* secF (C624_09025): preprotein translocase subunit SecF [K03074]
* secE (C624_02945): preprotein translocase subunit SecE [K03073]
* secG (C624_08675): preprotein translocase subunit SecG [K03075]
* secY (C624_03395): preprotein translocase subunit SecY [K03076]
* C624_09035: preprotein translocase subunit YajC-like protein [K03210]
* C624_14515: inner membrane protein translocase component YidC [K03217]
* C624_15250: inner membrane protein translocase component YidC [K03217]
* C624_04575: preprotein translocase subunit SecA [K03070; EC 7.4.2.8]
* C624_07990: preprotein translocase subunit SecA [K03070; EC 7.4.2.8]
* C624_09995: signal recognition particle-docking protein FtsY [K03110]
* C624_09965: signal recognition particle protein [K03106; EC 3.6.5.4]
* tatA (C624_08255): twin arginine translocase protein
* C624_14975: hypothetical protein [K03116]
* tatB (C624_06450): sec-independent translocase [K03117]
* C624_08250: Sec-independent protein secretion pathway component [K03118]
